Base excision repair - Streptococcus pyogenes MGAS8232 (serotype M18)
KEGG pathway spm03410
Organism: Streptococcus pyogenes MGAS8232 (serotype M18) (Prokaryotes > Bacteria > Bacilli > Streptococcus)
Genes are placed on KEGG's reference pathway by orthology. The organism may not use every step.
Class: Genetic Information Processing > Replication and repair

## Genes
- spyM18_0986: putative endonuclease III (DNA repair) [K10773; EC 3.2.2.-, 4.2.99.18]
- ung (spyM18_0964): putative uracil DNA glycosylase [K03648; EC 3.2.2.27]
- mutY (spyM18_1899): putative A/G-specific adenine glycosylase [K03575; EC 3.2.2.31]
- spyM18_0555: putative formamidopyrimidine-DNA glycosylase [K10563; EC 3.2.2.23, 4.2.99.18]
- tag (spyM18_2176): putative 3-methyl-adenine DNA glycosylase I [K01246; EC 3.2.2.20]
- spyM18_0461: putative 3'-exo-deoxyribonuclease [K01142; EC 3.1.11.2]
- spyM18_0184: DNA-directed DNA polymerase I [K02335; EC 2.7.7.7]
- recJ (spyM18_0983): putative single-strand DNA-specific exonuclease [K07462; EC 3.1.-.-]
- lig (spyM18_0810): putative DNA ligase [K01972; EC 6.5.1.2]
